Streptomyces coelicolor A3(2) (jmcamza/biotech-strains-gems): Oxidative Phosphorylation
Organism: Streptomyces coelicolor
17 reactions and 35 genes.
The model file names no subsystems; reactions are grouped by the subsystem or pathway that their identifiers have in BiGG, VMH, KEGG or MetaCyc, so a group may be only a fragment of its pathway.

1. Formate dehydrogenase (quinone-8: 2 protons) (FDH2), EC 1.2.2.1
   Formate [cytosol] + 3 H+ [cytosol] + Ubiquinone-8 [cytosol] → CO2 [cytosol] + Ubiquinol-8 [cytosol] + 2 H+ [extracellular space]
   Genes: NP_630642.1

2. Glucose dehydrogenase (ubiquinone-8 as acceptor) (periplasm) (GLCDpp)
   Ubiquinone-8 [cytosol] + D-Glucose [periplasm] + H2O [periplasm] → Ubiquinol-8 [cytosol] + D-Gluconate [periplasm] + H+ [periplasm]
   Genes: NP_629643.1

3. L-Lactate dehydrogenase (ubiquinone) (L_LACD2), EC 1.1.2.3
   L-Lactate + Ubiquinone-8 → Pyruvate + Ubiquinol-8  (cytosol)
   Genes: NP_625066.1 or (NP_625115.1 and NP_625116.1 and NP_625117.1)

4. Pyruvate oxidase (POX)
   H2O + Pyruvate + Ubiquinone-8 → Acetate + CO2 + Ubiquinol-8  (cytosol)
   Genes: NP_630260.1 or NP_631461.1

5. NADH dehydrogenase (ubiquinone-8 ) (NADH5)
   H+ + NADH + Ubiquinone-8 → NAD+ + Ubiquinol-8  (cytosol)
   Genes: NP_628770.1 or NP_630578.1

6. NADPH Quinone Reductase (Ubiquinone-8) (NADPHQR2)
   H+ + NADPH + Ubiquinone-8 → NADP+ + Ubiquinol-8  (cytosol)
   Genes: NP_629224.1 or NP_733654.1

7. NAD transhydrogenase (NADTRHD), EC 1.6.1.3
   NAD+ + NADPH → NADH + NADP+  (cytosol)
   Genes: NP_631663.1 and NP_631664.1

8. Nitrate reductase (Ubiquinol-8) (NO3R1)
   2 H+ [cytosol] + Nitrate [cytosol] + Ubiquinol-8 [cytosol] → H2O [cytosol] + Nitrite [cytosol] + Ubiquinone-8 [cytosol] + 2 H+ [extracellular space]
   Genes: NP_629101.1 and NP_630613.1 and NP_630615.1 and NP_630616.1

9. Nitrite Reductase (NADH) (NTRIR2x), EC 1.7.1.4
   5 H+ + 3 NADH + Nitrite → 2 H2O + 3 NAD+ + Ammonium  (cytosol)
   Genes: NP_626729.1 and NP_626730.1 and NP_630210.1

10. QRr
   H+ + NADPH + Ubiquinone → NADP+ + Ubiquinol  (cytosol)
   Genes: NP_628012.1

11. NAD(P) transhydrogenase (THD2), EC 1.6.1.1
   NADH [cytosol] + NADP+ [cytosol] + 2 H+ [extracellular space] → 2 H+ [cytosol] + NAD+ [cytosol] + NADPH [cytosol]
   Genes: NP_631663.1 and NP_631664.1

12. NAD(P) transhydrogenase (periplasm) (THD2pp), EC 1.6.1.1
   NADH [cytosol] + NADP+ [cytosol] + 2 H+ [periplasm] → 2 H+ [cytosol] + NAD+ [cytosol] + NADPH [cytosol]
   Genes: NP_631663.1 and NP_631664.1

13. Thioredoxin reductase (NADPH) (TRDR), EC 1.8.1.9
   H+ + NADPH + Oxidized thioredoxin → NADP+ + Reduced thioredoxin  (cytosol)
   Genes: NP_625184.1 or NP_628076.1 or NP_631353.1 or NP_631708.1 or NP_639660.1 or NP_733526.1

14. CYO1a
   2 H+ [cytosol] + 2 Ferricytochrome c [cytosol] + Ubiquinol [cytosol] → 2 H+ [extracellular space] + 2 Ferrocytochrome c C42H53FeN8O6S2 [cytosol] + Ubiquinone [cytosol]
   Genes: NP_626404.1 and NP_626405.1 and NP_626406.1

15. CYO1b
   0.5 O2 + 2 Ferrocytochrome c C42H53FeN8O6S2 → H2O + 2 Ferricytochrome c  (cytosol)
   Genes: NP_626199.1 and NP_626407.1 and NP_626411.1 and NP_626412.1

16. L-Lactate dehydrogenase (menaquinone) (L_LACD3), EC 1.1.2.3
   L-Lactate + Menaquinone 8 → Menaquinol 8 + Pyruvate  (cytosol)
   Genes: NP_625066.1 or (NP_625115.1 and NP_625116.1 and NP_625117.1)

17. Nitrate reductase (Menaquinol-8) (NO3R2)
   2 H+ [cytosol] + Menaquinol 8 [cytosol] + Nitrate [cytosol] → H2O [cytosol] + Menaquinone 8 [cytosol] + Nitrite [cytosol] + 2 H+ [extracellular space]
   Genes: NP_629101.1 and NP_630613.1 and NP_630615.1 and NP_630616.1

Genes: NP_626404.1, NP_626405.1, NP_626406.1, NP_626199.1, NP_626407.1, NP_626411.1, NP_626412.1, NP_630642.1, NP_629643.1, NP_625066.1, NP_625115.1, NP_625116.1, NP_625117.1, NP_628770.1, NP_630578.1, NP_629224.1, NP_733654.1, NP_631663.1, NP_631664.1, NP_629101.1, NP_630613.1, NP_630615.1, NP_630616.1, NP_626729.1, NP_626730.1, NP_630210.1, NP_630260.1, NP_631461.1, NP_628012.1, NP_625184.1, NP_628076.1, NP_631353.1, NP_631708.1, NP_639660.1, NP_733526.1